Cardiolipin Biosynthesis CL(22:6(4Z,7Z,10Z,13Z,16Z,19Z)/18:4(6Z,9Z,12Z,15Z)/18:1(9Z)/18:4(6Z,9Z,12Z,15Z)) (SMP0327604)

Organism: Mus musculus
Category: Metabolite Pathway / Metabolic

Summary:
Cardiolipin (CL) is an important component of the inner mitochondrial membrane where it constitutes about 20% of the total lipid composition. It is essential for the optimal function of numerous enzymes that are involved in mitochondrial energy metabolism (Wikipedia). Cardiolipin biosynthesis occurs mainly in the mitochondria, but there also exists an alternative synthesis route for CDP-diacylglycerol that takes place in the endoplasmic reticulum. This second route may supplement this pathway. All membrane-localized enzymes are coloured dark green in the image. First, dihydroxyacetone phosphate (or glycerone phosphate) from glycolysis is used by the cytosolic enzyme glycerol-3-phosphate dehydrogenase [NAD(+)] to synthesize sn-glycerol 3-phosphate. Second, the mitochondrial outer membrane enzyme glycerol-3-phosphate acyltransferase esterifies an acyl-group to the sn-1 position of sn-glycerol 3-phosphate to form 1-acyl-sn-glycerol 3-phosphate (lysophosphatidic acid or LPA). Third, the enzyme 1-acyl-sn-glycerol-3-phosphate acyltransferase converts LPA into phosphatidic acid (PA or 1,2-diacyl-sn-glycerol 3-phosphate) by esterifying an acyl-group to the sn-2 position of the glycerol backbone. PA is then transferred to the inner mitochondrial membrane to continue cardiolipin synthesis. Fourth, magnesium-dependent phosphatidate cytidylyltransferase catalyzes the conversion of PA into CDP-diacylglycerol. Fifth, CDP-diacylglycerol--glycerol-3-phosphate 3-phosphatidyltransferase synthesizes phosphatidylglycerophosphate (PGP). Sixth, phosphatidylglycerophosphatase and protein-tyrosine phosphatase dephosphorylates PGP to form phosphatidylglycerol (PG). Last, cardiolipin synthase catalyzes the synthesis of cardiolipin by transferring a phosphatidyl group from a second CDP-diacylglycerol to PG. It requires a divalent metal cation cofactor.

References:
PMID 3027100, PMID 3755721, PMID 3015943, PMID 1721057, PMID 16682971, PMID 16141072